A KEGG organism pathway
Organism: Lachnospiraceae bacterium JLR.KK008 (Prokaryotes > Bacteria > Clostridia > unclassified Lachnospiraceae)
The steps and any description are KEGG's general ones. This genome's genes are matched to them by orthology.
Only part of this genome's gene assignments is listed here.

Reaction sequence 1
1) Chorismate <=> Prephenate (R01715, EC 5.4.99.5). Catalysed by chorismate mutase: V1224_04690; chorismate mutase / prephenate dehydratase: pheA (V1224_06880).
2) Prephenate => Phenylpyruvate. Prephenate <=> Phenylpyruvate + H2O + CO2 (R01373, EC 4.2.1.51). Catalysed by chorismate mutase / prephenate dehydratase: pheA.
3) Phenylpyruvate <=> L-Phenylalanine. L-Phenylalanine + 2-Oxoglutarate <=> Phenylpyruvate + L-Glutamate (R00694, EC 2.6.1.9). Catalysed by histidinol-phosphate aminotransferase: hisC (V1224_03075).

Further reactions
  2-Dehydro-3-deoxy-D-arabino-heptonate 7-phosphate => 3-Dehydroquinate. 2-Dehydro-3-deoxy-D-arabino-heptonate 7-phosphate <=> 3-Dehydroquinate + Orthophosphate (R03083, EC 4.2.3.4). Catalysed by 3-dehydroquinate synthase: aroB (V1224_08685).
  3-Dehydroquinate <=> 3-Dehydroshikimate. 3-Dehydroquinate <=> 3-Dehydroshikimate + H2O (R03084, EC 4.2.1.10). Catalysed by 3-dehydroquinate dehydratase II: aroQ (V1224_11095).
  Shikimate 3-phosphate <=> 5-O-(1-Carboxyvinyl)-3-phosphoshikimate. Phosphoenolpyruvate + Shikimate 3-phosphate <=> Orthophosphate + 5-O-(1-Carboxyvinyl)-3-phosphoshikimate (R03460, EC 2.5.1.19). Catalysed by 3-phosphoshikimate 1-carboxyvinyltransferase: aroA (V1224_09585).
  5-O-(1-Carboxyvinyl)-3-phosphoshikimate => Chorismate. 5-O-(1-Carboxyvinyl)-3-phosphoshikimate <=> Chorismate + Orthophosphate (R01714, EC 4.2.3.5). Catalysed by chorismate synthase: aroC (V1224_09020).
  1-(2-Carboxyphenylamino)-1-deoxy-D-ribulose 5-phosphate <=> Indoleglycerol phosphate. 1-(2-Carboxyphenylamino)-1-deoxy-D-ribulose 5-phosphate <=> Indoleglycerol phosphate + CO2 + H2O (R03508, EC 4.1.1.48). Catalysed by indole-3-glycerol phosphate synthase: trpC (V1224_11855).
  Indoleglycerol phosphate <=> L-Tryptophan. L-Serine + Indoleglycerol phosphate <=> L-Tryptophan + D-Glyceraldehyde 3-phosphate + H2O (R02722, EC 4.2.1.20). Catalysed by tryptophan synthase alpha chain: trpA (V1224_11840).
  3-(4-Hydroxyphenyl)pyruvate <=> L-Tyrosine. L-Tyrosine + 2-Oxoglutarate <=> 3-(4-Hydroxyphenyl)pyruvate + L-Glutamate (R00734, EC 2.6.1.9). Catalysed by histidinol-phosphate aminotransferase: hisC.
  L-Arogenate => L-Phenylalanine. L-Arogenate <=> L-Phenylalanine + H2O + CO2 (R00691, EC 4.2.1.51). Catalysed by chorismate mutase / prephenate dehydratase: pheA.
  Indoleglycerol phosphate <=> Indole. Indoleglycerol phosphate <=> Indole + D-Glyceraldehyde 3-phosphate (R02340, EC 4.2.1.20). Catalysed by tryptophan synthase alpha chain: trpA.
  Indole => L-Tryptophan. L-Serine + Indole <=> L-Tryptophan + H2O (R00674, EC 4.2.1.20). Catalysed by tryptophan synthase alpha chain: trpA.

The pathway described above: Phenylalanine, tyrosine and tryptophan biosynthesis - Lachnospiraceae bacterium JLR.KK008
KEGG pathway lbp00400
Class: Metabolism > Amino acid metabolism
